# Cardiolipin Biosynthesis CL(18:0/16:1(9Z)/22:5(7Z,10Z,13Z,16Z,19Z)/22:5(4Z,7Z,10Z,13Z,16Z)) (SMP0078203, PW079219)

Organism: Bos taurus
Category: Metabolic

## Summary
Cardiolipin (CL) is an important component of the inner mitochondrial membrane where it constitutes about 20% of the total lipid composition. It is essential for the optimal function of numerous enzymes that are involved in mitochondrial energy metabolism. (Wikipedia) Cardiolipin biosynthesis occurs mainly in the mitochondria, but there also exists an alternative synthesis route for CDP-diacylglycerol that takes place in the endoplasmic reticulum. This second route may supplement this pathway. All membrane-localized enzymes are coloured dark green in the image. First, dihydroxyacetone phosphate (or glycerone phosphate) from glycolysis is used by the cytosolic enzyme glycerol-3-phosphate dehydrogenase [NAD(+)] to synthesize sn-glycerol 3-phosphate. Second, the mitochondrial outer membrane enzyme glycerol-3-phosphate acyltransferase esterifies an acyl-group to the sn-1 position of sn-glycerol 3-phosphate to form 1-acyl-sn-glycerol 3-phosphate (lysophosphatidic acid or LPA). Third, the enzyme 1-acyl-sn-glycerol-3-phosphate acyltransferase converts LPA into phosphatidic acid (PA or 1,2-diacyl-sn-glycerol 3-phosphate) by esterifying an acyl-group to the sn-2 position of the glycerol backbone. PA is then transferred to the inner mitochondrial membrane to continue cardiolipin synthesis. Fourth, magnesium-dependent phosphatidate cytidylyltransferase catalyzes the conversion of PA into CDP-diacylglycerol. Fifth, CDP-diacylglycerol--glycerol-3-phosphate 3-phosphatidyltransferase synthesizes phosphatidylglycerophosphate (PGP). Sixth, phosphatidylglycerophosphatase and protein-tyrosine phosphatase dephosphorylates PGP to form phosphatidylglycerol (PG). Last, cardiolipin synthase catalyzes the synthesis of cardiolipin by transferring a phosphatidyl group from a second CDP-diacylglycerol to PG. It requires a divalent metal cation cofactor.

## Reactions
1. NADH + Dihydroxyacetone phosphate + Hydrogen Ion => NAD + Glycerol 3-phosphate; enzyme: Glycerol-3-phosphate dehydrogenase [NAD(+)], cytoplasmic (GPD1)
2. Stearoyl-CoA + Glycerol 3-phosphate => Coenzyme A + LPA(18:0/0:0); enzyme: Dihydroxyacetone phosphate acyltransferase (GNPAT)
3. LPA(18:0/0:0) + Palmitoleyl-CoA => Coenzyme A + PA(18:0/16:1(9Z)); enzyme: 1-acyl-sn-glycerol-3-phosphate acyltransferase delta (AGPAT4)
4. Transport: PA(18:0/16:1(9Z)) [Mitochondrial Outer Membrane] => PA(18:0/16:1(9Z)) [Mitochondrial Inner Membrane]
5. Cytidine triphosphate + PA(18:0/16:1(9Z)) => Pyrophosphate + CDP-DG(18:0/16:1(9Z)); enzyme: Phosphatidate cytidylyltransferase 2 (CDS2); EC 2.7.7.41
6. CDP-DG(18:0/16:1(9Z)) + Glycerol 3-phosphate => Cytidine monophosphate + PGP(18:0/16:1(9Z)); enzyme: CDP-diacylglycerol--glycerol-3-phosphate 3-phosphatidyltransferase, mitochondrial (PGS1); EC 2.7.8.5
7. Water + PGP(18:0/16:1(9Z)) => PG(18:0/16:1(9Z)) + Phosphate; enzyme: Protein tyrosine phosphatase, mitochondrial 1 (PTPMT1)
8. PG(18:0/16:1(9Z)) + CDP-DG(22:5(7Z,10Z,13Z,16Z,19Z)/22:5(4Z,7Z,10Z,13Z,16Z)) => Cytidine monophosphate + CL(18:0/16:1(9Z)/22:5(7Z,10Z,13Z,16Z,19Z)/22:5(4Z,7Z,10Z,13Z,16Z)); enzyme: CRLS1 protein (CRLS1)

## Linked pathways
Glycolysis via Dihydroxyacetone phosphate

## Proteins
Glycerol-3-phosphate dehydrogenase [NAD(+)], cytoplasmic (GPD1, Q5EA88); Phosphatidate cytidylyltransferase 2 (CDS2, A0JNC1); Dihydroxyacetone phosphate acyltransferase (GNPAT, A4IF87); CDP-diacylglycerol--glycerol-3-phosphate 3-phosphatidyltransferase, mitochondrial (PGS1, Q2KJ28); CRLS1 protein (CRLS1, A5PJS7); Protein tyrosine phosphatase, mitochondrial 1 (PTPMT1, Q2NKZ7); 1-acyl-sn-glycerol-3-phosphate acyltransferase delta (AGPAT4, Q5E9R2)

## Metabolites
CDP-DG(18:0/16:1(9Z)); CDP-DG(22:5(7Z,10Z,13Z,16Z,19Z)/22:5(4Z,7Z,10Z,13Z,16Z)); CL(18:0/16:1(9Z)/22:5(7Z,10Z,13Z,16Z,19Z)/22:5(4Z,7Z,10Z,13Z,16Z)); Coenzyme A; Cytidine monophosphate; Cytidine triphosphate; Dihydroxyacetone phosphate; Glycerol 3-phosphate; Hydrogen Ion; LPA(18:0/0:0); NAD; NADH; PA(18:0/16:1(9Z)); PG(18:0/16:1(9Z)); PGP(18:0/16:1(9Z)); Palmitoleyl-CoA; Phosphate; Pyrophosphate; Stearoyl-CoA; Water